blankName (QuantitativeBiology/ai-hackathon-humangem): O-glycan metabolism
Organism: Homo sapiens
19 reactions and 31 genes.

reaction | equation | compartment | EC | gene rule | PMID
MAR07197 | [protein] + serine → [protein]-L-serine + H2O | cytosol | - | - | -
MAR07436 | [protein]-L-serine + UDP-N-acetyl-D-galactosamine → H+ + Tn-antigen + UDP | Golgi apparatus | 2.4.1.41 | GALNT16 or GALNT7 or GALNT18 or GALNT3 or GALNT12 or GALNT8 or GALNT15 or GALNT5 or GALNT6 or GALNT1 or GALNT2 or GALNT13 or GALNT14 or GALNT10 or GALNTL6 or GALNT11 or GALNT9 or GALNT17 or GALNT4 | -
MAR07174 | Tn-antigen + UDP-N-acetylglucosamine → core 3 + H+ + UDP | Golgi apparatus | 2.4.1.147 | B3GNT6 | -
MAR07175 | core 3 + UDP-N-acetylglucosamine → core 4 + H+ + UDP | Golgi apparatus | 2.4.1.148 | GCNT3 or B3GNT6 | -
MAR07180 | Tn-antigen + UDP-N-acetylglucosamine → G00031 + H+ + UDP | Golgi apparatus | 2.4.1.102 | GCNT3 or GCNT4 or GCNT1 | -
MAR07181 | G00031 + UDP-galactose → G00032 + H+ + UDP | Golgi apparatus | 2.4.1.- | B4GALT5 | -
MAR07183 | CMP-N-acetylneuraminate + Tn-antigen → CMP + H+ + sialyl-Tn antigen | Golgi apparatus | 2.4.99.3 | ST6GALNAC1 | -
MAR07438 | Tn-antigen + UDP-galactose → H+ + T-antigen + UDP | Golgi apparatus | 2.4.1.122 | C1GALT1 or C1GALT1C1 | -
MAR07171 | CMP-N-acetylneuraminate + T-antigen → CMP + H+ + sialyl-T antigen | Golgi apparatus | 2.4.99.4 | ST3GAL1 or ST3GAL4 or ST3GAL2 | -
MAR07172 | CMP-N-acetylneuraminate + sialyl-T antigen → CMP + disialyl-T antigen + H+ | Golgi apparatus | 2.4.99.3 | ST6GALNAC1 | -
MAR07440 | T-antigen + UDP-N-acetylglucosamine → core 2 + H+ + UDP | Golgi apparatus | 2.4.1.102 | GCNT3 or GCNT4 or GCNT1 | -
MAR08255 | core 2 + UDP-N-acetylglucosamine → glcnac-alpha-1,4-core 2 + H+ + UDP | Golgi apparatus | 2.4.1.- | A4GNT | -
MAR08254 | T-antigen + UDP-N-acetylglucosamine → glcnac-alpha-1,4-core 1 + H+ + UDP | Golgi apparatus | 2.4.1.- | A4GNT | -
MAR08256 | Tn-antigen + UDP-N-acetyl-D-galactosamine → core 5 + H+ + UDP | Golgi apparatus | - | - | -
MAR08257 | Tn-antigen + UDP-N-acetylglucosamine → core 6 + H+ + UDP | Golgi apparatus | - | GCNT1 | -
MAR08258 | core 6 + UDP-galactose → F1alpha + H+ + UDP | Golgi apparatus | - | - | -
MAR08260 | Tn-antigen + UDP-N-acetyl-D-galactosamine → core 7 + H+ + UDP | Golgi apparatus | - | - | -
MAR08261 | Tn-antigen + UDP-galactose → core 8 + H+ + UDP | Golgi apparatus | - | - | -
MAR01353: Galnac Transferase, Golgi Apparatus | UDP-N-acetyl-D-galactosamine + Protein-Linked Serine Or Threonine Residue (O-Glycosylation Site) → H+ + Tn-antigen + UDP | Golgi apparatus | 2.4.1.41 | GALNT7 or GALNT3 or GALNT12 or GALNT8 or GALNT15 or GALNT5 or GALNT6 or GALNT1 or GALNT2 or GALNT13 or GALNT14 or GALNT10 or GALNT11 or GALNT9 or GALNT4 | 10767557, 12417297, 12507512, 12634319, 15147861, 9765313

Genes: ST3GAL1, ST3GAL4, ST3GAL2, ST6GALNAC1, B3GNT6, GCNT3, GCNT4, GCNT1, B4GALT5, GALNT16, GALNT7, GALNT18, GALNT3, GALNT12, GALNT8, GALNT15, GALNT5, GALNT6, GALNT1, GALNT2, GALNT13, GALNT14, GALNT10, GALNTL6, GALNT11, GALNT9, GALNT17, GALNT4, C1GALT1, C1GALT1C1, A4GNT